Carbon fixation in photosynthetic organisms - Mannheimia pernigra ZY170218
KEGG pathway mann00710
Organism: Mannheimia pernigra ZY170218 (Prokaryotes > Bacteria > other Gammaproteobacteria > Mannheimia)
Derived from the reference map by orthology, which does not show that the pathway is active here.
Only part of this genome's gene assignments is listed here.
Class: Metabolism > Energy metabolism

CAM (Crassulacean acid metabolism), dark (module M00168, complete in this genome):
1) Phosphoenolpyruvate + CO2 => Oxaloacetate. Orthophosphate + Oxaloacetate <=> H2O + Phosphoenolpyruvate + CO2 (R00345, EC 4.1.1.31). Catalysed by phosphoenolpyruvate carboxylase: GM695_08630.
2) Oxaloacetate => (S)-Malate. (S)-Malate + NAD+ <=> Oxaloacetate + NADH + H+ (R00342, EC 1.1.1.37). Catalysed by malate dehydrogenase: mdh (GM695_10540).

Reductive pentose phosphate cycle (Calvin cycle) (module M00165, partly present):
1) CO2 + D-Ribulose 1,5-bisphosphate => 3-Phospho-D-glycerate. Reaction R00024.
2) 3-Phospho-D-glycerate => 3-Phospho-D-glyceroyl phosphate. ATP + 3-Phospho-D-glycerate <=> ADP + 3-Phospho-D-glyceroyl phosphate (R01512, EC 2.7.2.3). Catalysed by phosphoglycerate kinase: pgk (GM695_05145).
3) 3-Phospho-D-glyceroyl phosphate => D-Glyceraldehyde 3-phosphate. D-Glyceraldehyde 3-phosphate + Orthophosphate + NAD+ <=> 3-Phospho-D-glyceroyl phosphate + NADH + H+ (R01061, EC 1.2.1.12). Catalysed by glyceraldehyde 3-phosphate dehydrogenase (phosphorylating): gap (GM695_06755).
4) D-Glyceraldehyde 3-phosphate <=> Glycerone phosphate (R01015, EC 5.3.1.1). Catalysed by triosephosphate isomerase (TIM): tpiA (GM695_03560).
5) D-Glyceraldehyde 3-phosphate + Glycerone phosphate => D-Fructose 1,6-bisphosphate. D-Fructose 1,6-bisphosphate <=> Glycerone phosphate + D-Glyceraldehyde 3-phosphate (R01068, EC 4.1.2.13). Catalysed by fructose-bisphosphate aldolase, class II: fbaA (GM695_05150).
6) D-Fructose 1,6-bisphosphate => D-Fructose 6-phosphate. D-Fructose 1,6-bisphosphate + H2O <=> D-Fructose 6-phosphate + Orthophosphate (R00762, EC 3.1.3.11). Catalysed by fructose-1,6-bisphosphatase II: glpX (GM695_07805).
7) D-Fructose 6-phosphate + D-Glyceraldehyde 3-phosphate <=> D-Erythrose 4-phosphate + D-Xylulose 5-phosphate (R01067, EC 2.2.1.1). Catalysed by transketolase: tkt (GM695_09355).
8) D-Erythrose 4-phosphate + Glycerone phosphate => Sedoheptulose 1,7-bisphosphate. Sedoheptulose 1,7-bisphosphate <=> Glycerone phosphate + D-Erythrose 4-phosphate (R01829, EC 4.1.2.13). Catalysed by fructose-bisphosphate aldolase, class II: fbaA.
9) From the product of step 7: D-Erythrose 4-phosphate + D-Fructose 6-phosphate => Sedoheptulose 7-phosphate + D-Glyceraldehyde 3-phosphate. Sedoheptulose 7-phosphate + D-Glyceraldehyde 3-phosphate <=> D-Erythrose 4-phosphate + D-Fructose 6-phosphate (R08575, EC 2.2.1.2). Catalysed by transaldolase: tal (GM695_04160).
10) From the product of step 8: Sedoheptulose 1,7-bisphosphate => Sedoheptulose 7-phosphate. Reaction R01845.
11) Sedoheptulose 7-phosphate + D-Glyceraldehyde 3-phosphate <=> D-Ribose 5-phosphate + D-Xylulose 5-phosphate (R01641, EC 2.2.1.1). Catalysed by transketolase: tkt.
12) D-Ribose 5-phosphate <=> D-Ribulose 5-phosphate (R01056, EC 5.3.1.6). Catalysed by ribose 5-phosphate isomerase A: rpiA (GM695_00450).
13) From the product of step 11: D-Xylulose 5-phosphate => D-Ribulose 5-phosphate. D-Ribulose 5-phosphate <=> D-Xylulose 5-phosphate (R01529, EC 5.1.3.1). Catalysed by ribulose-phosphate 3-epimerase: GM695_03510.
14) D-Ribulose 5-phosphate => D-Ribulose 1,5-bisphosphate. Reaction R01523.

Further reactions:
* Oxaloacetate => Phosphoenolpyruvate. ATP + Oxaloacetate <=> ADP + Phosphoenolpyruvate + CO2 (R00341, EC 4.1.1.49). Catalysed by phosphoenolpyruvate carboxykinase (ATP): pckA (GM695_06220).

Modules complete in this genome:
* CAM (Crassulacean acid metabolism), dark (M00168)
